Mannan Metabolism in Vibrio alginolyticus RM 24 2
Subsystem of EMBL GEMs Vibrio alginolyticus RM 24 2, a genome-scale metabolic model of Vibrio alginolyticus RM 24 2. It holds 3 reactions and 1 gene.
The model file names no subsystems; reactions are grouped by the subsystem or pathway that their identifiers have in BiGG, VMH, KEGG or MetaCyc, so a group may be only a fragment of its pathway.

- H2O + Mannotetraose → D-Mannose + Mannotriose (beta-1,4) in the cytosol. Mannase, encoded by WP_053311090.1.
- H2O + Mannotriose (beta-1,4) → D-Mannose + Mannobiose (beta-1,4) in the cytosol. Mannase, encoded by WP_053311090.1.
- H2O + Mannobiose (beta-1,4) → 2 D-Mannose in the cytosol. Mannase, encoded by WP_053311090.1.